342617.7 (emmamglass/PATHGENN): D-Glutamine and D-glutamate metabolism
Organism: Streptococcus agalactiae CJB111
3 reactions and 4 genes.
The model file names no subsystems; reactions are grouped by the subsystem or pathway that their identifiers have in BiGG, VMH, KEGG or MetaCyc, so a group may be only a fragment of its pathway.
The model names genes by KEGG entries, such as metz:METMT2_0819. These are probably homologs, not this organism's own genes.

reaction | equation | compartment | EC | gene rule | PMID
UDP-N-acetylmuramate:L-alanine ligase (ADP-forming) | ATP + L-Alanine + UDP-MurNAc -> ADP + Phosphate + H+ + UDP-N-acetylmuramoyl-L-alanine | cytosol | 6.3.2.8 | metz:METMT2_0819 or sak:SAK_1630 | -
UDP-N-acetylmuramoyl-L-alanine:D-glutamate ligase(ADP-forming) | UDP-N-acetylmuramoyl-L-alanine + D-Glutamate + ATP -> UDP-N-acetylmuramoyl-L-alanyl-D-glutamate + ADP + Phosphate + H+ | cytosol | 6.3.2.9 | sag:SAG0475 | -
Glutamate Racemase | L-Glutamate <-> D-Glutamate | cytosol | 5.1.1.3 | san:gbs1649 | -